Folate biosynthesis in Alkalithermobacter paradoxus
Subsystem of 29349.0 (lanl/friendlyNets), a genome-scale metabolic model of Alkalithermobacter paradoxus. It holds 12 reactions and 9 genes.
The model file names no subsystems; reactions are grouped by the subsystem or pathway that their identifiers have in BiGG, VMH, KEGG or MetaCyc, so a group may be only a fragment of its pathway.

1. 2-amino-4-hydroxy-6-(D-erythro-1,2,3-trihydroxypropyl)-7,8-dihydropteridine glycolaldehyde-lyase (rxn02504_c0), EC 4.1.2.25
   Dihydroneopterin ⇌ Glycolaldehyde + 6-hydroxymethyl dihydropterin  (cytosol)
   Genes: WP_079410584.1

2. ATP:2-amino-4-hydroxy-6-hydroxymethyl-7,8-dihydropteridine 6'-pyrophosphotransferase (rxn02503_c0), EC 2.7.6.3
   ATP + 6-hydroxymethyl dihydropterin → AMP + H+ + 2-Amino-4-hydroxy-6-hydroxymethyl-7-8-dihydropteridinediphosphate  (cytosol)
   Genes: WP_079410587.1

3. 2-amino-4-hydroxy-6-hydroxymethyl-7,8-dihydropteridine-diphosphate:4-aminobenzoate 2-amino-4-hydroxydihydropteridine-6-methenyltransferase (rxn02201_c0), EC 2.5.1.15
   ABEE + 2-Amino-4-hydroxy-6-hydroxymethyl-7-8-dihydropteridinediphosphate → PPi + H+ + Dihydropteroate  (cytosol)
   Genes: WP_079410587.1 or WP_169835118.1

4. 2-amino-4-hydroxy-6-hydroxymethyl-7,8-dihydropteridine:4-aminobenzoate 2-amino-4-hydroxydihydropteridine-6-methenyltransferase (rxn02200_c0), EC 2.5.1.15
   ABEE + 6-hydroxymethyl dihydropterin ⇌ H2O + Dihydropteroate  (cytosol)
   Genes: WP_079410587.1 or WP_169835118.1

5. 7,8-dihydropteroate:L-glutamate ligase (ADP-forming) (rxn01603_c0), EC 6.3.2.12, 6.3.2.17
   ATP + L-Glutamate + Dihydropteroate → Dihydrofolate + ADP + Phosphate + H+  (cytosol)
   Genes: WP_079411443.1 and WP_079411443.1

6. chorismate:L-glutamine aminotransferase (rxn01257_c0), EC 2.6.1.85
   L-Glutamine + Chorismate ⇌ L-Glutamate + ADC  (cytosol)
   Genes: WP_079410574.1 or WP_079410572.1

7. Tetrahydrofolate:L-glutamate gamma-ligase (ADP-forming) (rxn00689_c0), EC 6.3.2.17
   ATP + L-Glutamate + Tetrahydrofolate → THF-L-glutamate + ADP + Phosphate + H+  (cytosol)
   Genes: WP_079411443.1

8. 4-amino-4-deoxychorismate pyruvate-lyase (rxn03841_c0), EC 4.1.3.38
   ADC → Pyruvate + H+ + ABEE  (cytosol)
   Genes: WP_079410576.1

9. GTP 8,9-hydrolase (rxn00302_c0), EC 3.5.4.16
   H2O + GTP → Formamidopyrimidine nucleoside triphosphate  (cytosol)
   Genes: WP_079410580.1

10. formamidopyrimidine nucleoside triphosphate amidohydrolase (rxn03419_c0), EC 3.5.4.16
   Formamidopyrimidine nucleoside triphosphate + H2O ⇌ 2,5-Diaminopyrimidine nucleoside triphosphate + Formate + H+  (cytosol)
   Genes: WP_079410580.1

11. 2,5-Diaminopyrimidine nucleoside triphosphate mutase (rxn03421_c0), EC 3.5.4.16
   2,5-Diaminopyrimidine nucleoside triphosphate ⇌ 2,5-Diamino-6-(5'-triphosphoryl-3',4'-trihydroxy-2'-oxopentyl)- amino-4-oxopyrimidine  (cytosol)
   Genes: WP_079410580.1

12. 2-Amino-4-hydroxy-6-(erythro-1,2,3-trihydroxypropyl) dihydropteridine triphosphate hydrolase (rxn03174_c0), EC 3.5.4.16
   2,5-Diamino-6-(5'-triphosphoryl-3',4'-trihydroxy-2'-oxopentyl)- amino-4-oxopyrimidine → 7,8-Dihydroneopterin 3'-triphosphate + H2O  (cytosol)
   Genes: WP_079410602.1 or WP_079410580.1

Genes: WP_079410587.1, WP_169835118.1, WP_079410584.1, WP_079410602.1, WP_079410580.1, WP_079410576.1, WP_079410574.1, WP_079410572.1, WP_079411443.1